glycerol-3-phosphate to fumarate electron transfer in an organism or community that the file does not name
Subsystem of bsubtilis (hollowjellyfish0405/GEM-Analysis-gapseq-AlphaGEM-Zebrafish), a genome-scale metabolic model of an organism or community that the file does not name. It holds 13 reactions and 3 genes.

1. glycerol-3-phosphate dehydrogenase (menaquinone 7) (rxn05739_c0), EC 1.1.5.3
   Glycerol-3-phosphate + Menaquinone 7 => Glycerone-phosphate + mql7  (cytosol)
   Genes: sp_P18158_P18158

2. sn-glycerol 3-phosphate:ubiquinone-8 oxidoreductase (rxn08556_c0), EC 1.1.5.3
   Glycerol-3-phosphate + Ubiquinone-8 => Glycerone-phosphate + Ubiquinol-8  (cytosol)
   Genes: sp_P18158_P18158

3. glycerol-3-phosphate dehydrogenase (methylmenaquinone 7) (rxn13709_c0), EC 1.1.5.3
   Glycerol-3-phosphate + methylmenaquinone 7 => Glycerone-phosphate + methymenaquinol 7  (cytosol)
   Genes: sp_P18158_P18158

4. sn-glycerol 3-phosphate:ubiquinone oxidoreductase (rxn14017_c0), EC 1.1.5.3
   Glycerol-3-phosphate + Q => Glycerone-phosphate + QH2  (cytosol)
   Genes: sp_P18158_P18158

5. sn-glycerol 3-phosphate:quinone oxidoreductase (rxn14229_c0), EC 1.1.5.3
   Glycerol-3-phosphate + Chinone => Glycerone-phosphate + Quinol  (cytosol)
   Genes: sp_P18158_P18158

6. fumarate reductase (rxn08527_c0), EC 1.3.5.1
   Fumarate + Menaquinol 8 => Succinate + Menaquinone 8  (cytosol)

7. fumarate reductase complex (i.e. FRD, involved in anaerobic respiration, repressed in aerobic respiration) (rxn09272_c0), EC 1.3.5.1
   Succinate + Ubiquinone-8 => Fumarate + Ubiquinol-8  (cytosol)
   Genes: sp_P08065_P08065 or sp_P08066_P08066

8. fumarate reductase (rxn08528_c0), EC 1.3.5.1
   Fumarate + 2-Demethylmenaquinol 8 => Succinate + 2-Demethylmenaquinone 8  (cytosol)

9. Succinic dehydrogenase (rxn09417_c0), EC 1.3.5.1
   Succinate + Ubiquinone-6 => Fumarate + Ubiquinol-6  (cytosol)
   Genes: sp_P08065_P08065 or sp_P08066_P08066

10. succinate dehydrogenase (menaquinol 7:0 proton) (rxn13706_c0), EC 1.3.5.1
   Fumarate [cytosol] + mql7 [extracellular space] <=> Succinate [cytosol] + Menaquinone 7 [extracellular space]

11. succinate dehydrogenase (methylmenaquinol 7: 0proton) (rxn13707_c0), EC 1.3.5.1
   Fumarate [cytosol] + methymenaquinol 7 [extracellular space] => Succinate [cytosol] + methylmenaquinone 7 [extracellular space]

12. anaerobic glycerol-3-phosphate dehydrogenase (rxn08558_c0), EC 1.1.5.3
   Glycerol-3-phosphate + 2-Demethylmenaquinone 8 => Glycerone-phosphate + 2-Demethylmenaquinol 8  (cytosol)
   Genes: sp_P18158_P18158

13. glycerol-3-phosphate dehydrogenase (menaquinone-8) (rxn08557_c0), EC 1.1.5.3
   Glycerol-3-phosphate + Menaquinone 8 => Glycerone-phosphate + Menaquinol 8  (cytosol)
   Genes: sp_P18158_P18158

Genes: sp_P18158_P18158, sp_P08065_P08065, sp_P08066_P08066